# Arginine biosynthesis - Pseudomonas putida BIRD-1
KEGG pathway ppb00220
Organism: Pseudomonas putida BIRD-1 (Prokaryotes > Bacteria > other Gammaproteobacteria > Pseudomonas)
Projected from a reference pathway through KEGG orthologs, so not all of it need apply to this organism.
Class: Metabolism > Amino acid metabolism

Ornithine biosynthesis, glutamate => ornithine (module M00028, complete in this genome):
(1) L-Glutamate => N-Acetyl-L-glutamate. Acetyl-CoA + L-Glutamate <=> CoA + N-Acetyl-L-glutamate (R00259, EC 2.3.1.1). Catalysed by glutamate N-acetyltransferase / amino-acid N-acetyltransferase: argJ (PPUBIRD1_4216); amino-acid N-acetyltransferase: argA (PPUBIRD1_4980).
(2) N-Acetyl-L-glutamate => N-Acetyl-L-glutamate 5-phosphate. ATP + N-Acetyl-L-glutamate <=> ADP + N-Acetyl-L-glutamate 5-phosphate (R02649, EC 2.7.2.8). Catalysed by acetylglutamate kinase: argB (PPUBIRD1_5083).
(3) N-Acetyl-L-glutamate 5-phosphate => N-Acetyl-L-glutamate 5-semialdehyde. N-Acetyl-L-glutamate 5-semialdehyde + Orthophosphate + NADP+ <=> N-Acetyl-L-glutamate 5-phosphate + NADPH + H+ (R03443, EC 1.2.1.38). Catalysed by N-acetyl-gamma-glutamyl-phosphate reductase: PPUBIRD1_2156, argC (PPUBIRD1_0469).
(4) N-Acetyl-L-glutamate 5-semialdehyde => N-Acetylornithine. N-Acetylornithine + 2-Oxoglutarate <=> N-Acetyl-L-glutamate 5-semialdehyde + L-Glutamate (R02283, EC 2.6.1.11). Catalysed by acetylornithine/N-succinyldiaminopimelate aminotransferase: PPUBIRD1_0409.
(5) N-Acetylornithine => L-Ornithine. N-Acetylornithine + H2O <=> Acetate + L-Ornithine (R00669, EC 3.5.1.16). Catalysed by acetylornithine deacetylase: PPUBIRD1_4981, PPUBIRD1_2223. Alternatively: N-Acetylornithine + L-Glutamate <=> L-Ornithine + N-Acetyl-L-glutamate (R02282, EC 2.3.1.35). Catalysed by glutamate N-acetyltransferase / amino-acid N-acetyltransferase: argJ.

Arginine biosynthesis, ornithine => arginine (module M00844, complete in this genome):
(1) Carbamoyl phosphate + L-Ornithine => L-Citrulline. Carbamoyl phosphate + L-Ornithine <=> Orthophosphate + L-Citrulline (R01398, EC 2.1.3.3). Catalysed by ornithine carbamoyltransferase: PPUBIRD1_1129, argI (PPUBIRD1_1050).
(2) L-Citrulline + L-Aspartate => N-(L-Arginino)succinate. ATP + L-Citrulline + L-Aspartate <=> AMP + Diphosphate + N-(L-Arginino)succinate (R01954, EC 6.3.4.5). Catalysed by argininosuccinate synthase: argG (PPUBIRD1_1138).
(3) N-(L-Arginino)succinate => L-Arginine + Fumarate. N-(L-Arginino)succinate <=> Fumarate + L-Arginine (R01086, EC 4.3.2.1). Catalysed by argininosuccinate lyase: arlY (PPUBIRD1_0213).

Ornithine-ammonia cycle (module M00978, partly present):
(1) Ammonia => L-Glutamine. ATP + L-Glutamate + Ammonia <=> ADP + Orthophosphate + L-Glutamine (R00253, EC 6.3.1.2). Catalysed by glutamine synthetase: PPUBIRD1_1443, PPUBIRD1_4978, PPUBIRD1_4979, PPUBIRD1_5092, PPUBIRD1_2584, PPUBIRD1_3473, PPUBIRD1_1351, glnA (PPUBIRD1_4835).
(2) L-Glutamine => Carbamoyl phosphate. 2 ATP + L-Glutamine + HCO3- + H2O <=> 2 ADP + Orthophosphate + L-Glutamate + Carbamoyl phosphate (R00575, EC 6.3.5.5). Catalysed by carbamoyl-phosphate synthase large subunit: carB (PPUBIRD1_4425); carbamoyl-phosphate synthase small subunit: PPUBIRD1_4426.
(3) Carbamoyl phosphate => L-Citrulline. Reaction R01398 (PPUBIRD1_1129, argI), as in step 1 of module M00844.
(4) L-Citrulline => N-(L-Arginino)succinate. Reaction R01954 (argG), as in step 2 of module M00844.
(5) N-(L-Arginino)succinate => L-Arginine. Reaction R01086 (arlY), as in step 3 of module M00844.
(6) L-Arginine => CO2 + Ammonia. Reaction R13308. No gene is listed for this step.

Further reactions:
N-Acetyl-L-citrulline => L-Citrulline. N-Acetyl-L-citrulline + H2O <=> Acetate + L-Citrulline (R09107, EC 3.5.1.16). Catalysed by acetylornithine deacetylase: PPUBIRD1_4981, PPUBIRD1_2223.
L-Glutamate <=> Ammonia. L-Glutamate + NAD+ + H2O <=> 2-Oxoglutarate + Ammonia + NADH + H+ (R00243, EC 1.4.1.2). Catalysed by glutamate dehydrogenase: PPUBIRD1_3574.
Ammonia <=> Carbamoyl phosphate. ATP + Ammonia + HCO3- <=> ADP + Carbamoyl phosphate + H2O (R00150, EC 2.7.2.2). Catalysed by carbamate kinase: arcC (PPUBIRD1_1049).
L-Glutamate <=> Ammonia. L-Glutamate + NADP+ + H2O <=> 2-Oxoglutarate + Ammonia + NADPH + H+ (R00248, EC 1.4.1.4). Catalysed by glutamate dehydrogenase (NADP+): gdhA (PPUBIRD1_0715).
L-Arginine <=> L-Citrulline. L-Arginine + H2O <=> L-Citrulline + Ammonia (R00552, EC 3.5.3.6). Catalysed by arginine deiminase: arcA (PPUBIRD1_1051).
L-Glutamine => Ammonia. L-Glutamine + H2O <=> L-Glutamate + Ammonia (R00256, EC 3.5.1.2, 3.5.1.38, 6.3.5.5). Catalysed by glutaminase: PPUBIRD1_3162; carbamoyl-phosphate synthase large subunit: carB; carbamoyl-phosphate synthase small subunit: PPUBIRD1_4426; glutamin-(asparagin-)ase: PPUBIRD1_3225.
Urea => Ammonia + HCO3-. Urea + 2 H2O <=> HCO3- + 2 Ammonia (R13420, EC 3.5.1.5). Catalysed by urease subunit alpha: ureC (PPUBIRD1_2889); urease subunit beta: ureB (PPUBIRD1_2890); urease subunit gamma: ureA (PPUBIRD1_2891).
2-Oxoglutarate => L-Glutamate. L-Alanine + 2-Oxoglutarate <=> Pyruvate + L-Glutamate (R00258, EC 2.6.1.2). Catalysed by alanine-synthesizing transaminase: PPUBIRD1_3743.

Modules complete in this genome:
Ornithine biosynthesis, glutamate => ornithine (M00028)
Arginine biosynthesis, ornithine => arginine (M00844)
